Aromatic Compounds Degradation, B Ketoadipate pathway in Rhizobium rhizosphaerae MH17
Subsystem of EMBL GEMs Rhizobium rhizosphaerae MH17, a genome-scale metabolic model of Rhizobium rhizosphaerae MH17. It holds 19 reactions and 18 genes.
The model file names no subsystems; reactions are grouped by the subsystem or pathway that their identifiers have in BiGG, VMH, KEGG or MetaCyc, so a group may be only a fragment of its pathway.

1. 4 hydroxybenzoate NADPHoxygen oxidoreductase  3 hydroxylating, EC 1.14.13.33
   4-Hydroxybenzoate + H+ + Nicotinamide adenine dinucleotide phosphate - reduced + O2 -> H2O + Nicotinamide adenine dinucleotide phosphate + 3,4-Dihydroxybenzoate  (cytosol)
   Genes: WP_075635254.1

2. Protocatechuate 3 4 dioxygenase, EC 1.13.11.3
   O2 + 3,4-Dihydroxybenzoate -> 2 H+ + Cis,cis-Butadiene-1,2,4-tricarboxylate  (cytosol)
   Genes: WP_075634696.1 and WP_075634697.1

3. MUCCY kt, EC 5.5.1.2
   H+ + Cis,cis-Butadiene-1,2,4-tricarboxylate -> 4-Carboxymuconolactone  (cytosol)
   Genes: WP_075634695.1

4. 4CMLCL kt, EC 4.1.1.44
   H+ + 4-Carboxymuconolactone -> CO2 + 5-Oxo-4,5-dihydrofuran-2-acetate  (cytosol)
   Genes: WP_075634698.1

5. Mucolactone isomerase, EC 5.3.3.4
   Mucolactone <-> 5-Oxo-4,5-dihydrofuran-2-acetate  (cytosol)
   Genes: WP_075632897.1

6. 3-oxoadipate enol-lactone hydrolase, EC 3.1.1.24
   H2O + 5-Oxo-4,5-dihydrofuran-2-acetate -> H+ + 3-Oxoadipate  (cytosol)
   Genes: WP_075632890.1

7. 3-oxoadipate CoA-transferase, EC 2.8.3.6
   Succinyl-CoA + 3-Oxoadipate -> 3-Oxoadipyl-CoA + Succinate  (cytosol)
   Genes: WP_075634685.1 and WP_075634686.1

8. Benzoate 1,2-dioxygenase, EC 1.14.12.10
   H+ + Nicotinamide adenine dinucleotide - reduced + O2 + Benzoate -> Nicotinamide adenine dinucleotide + Cis-1,2-Dihydroxycyclohexa-3,5-diene-1-carboxylate  (cytosol)
   Genes: (WP_075632893.1 and WP_075632894.1) or (WP_075632893.1 and WP_075632894.1 and WP_075632895.1)

9. 1,2-dihydrodihydroxybenzoate dehydrogenase, EC 1.3.1.25
   Nicotinamide adenine dinucleotide + Cis-1,2-Dihydroxycyclohexa-3,5-diene-1-carboxylate -> CO2 + Nicotinamide adenine dinucleotide - reduced + Catechol  (cytosol)
   Genes: WP_075632892.1

10. Catechol 1,2-dioxygenase;, EC 1.13.11.1
   O2 + Catechol -> 2 H+ + Cis,cis-Muconate  (cytosol)
   Genes: WP_075632896.1

11. Muconate cycloisomerase, EC 5.5.1.1
   H+ + Cis,cis-Muconate <-> Mucolactone  (cytosol)
   Genes: WP_075632898.1

12. Feruloyl coenzyme A synthetase  AMP forming, EC 6.2.1.12
   ATP + Coenzyme A + 3,4-Dihydroxy-trans-cinnamate -> AMP + Diphosphate + Caffeoyl-CoA  (cytosol)

13. Enoyl CoA hydratasealdolase
   H2O + Caffeoyl-CoA -> Acetyl-CoA + 3,4-dihydroxybenzaldehyde  (cytosol)
   Genes: WP_075635522.1

14. VNDH 3
   H2O + Nicotinamide adenine dinucleotide + 3,4-dihydroxybenzaldehyde -> 2 H+ + Nicotinamide adenine dinucleotide - reduced + 3,4-Dihydroxybenzoate  (cytosol)
   Genes: WP_075635252.1

15. Dehydroshikimate dehydratase, EC 4.2.1.118
   3-Dehydroshikimate -> H2O + 3,4-Dihydroxybenzoate  (cytosol)
   Genes: WP_075634754.1

16. Feruloyl coenzyme A synthetase  AMP forming, EC 6.2.1.34
   ATP + Coenzyme A + Ferulate -> AMP + Diphosphate + Feruloyl-CoA  (cytosol)

17. Enoyl coa hydratasealdolase, EC 4.1.2.41
   H2O + Feruloyl-CoA -> Acetyl-CoA + Vanillin  (cytosol)
   Genes: WP_075635522.1

18. VanillinNAD oxidoreductase, EC 1.2.1.67
   H2O + Nicotinamide adenine dinucleotide + Vanillin -> 2 H+ + Nicotinamide adenine dinucleotide - reduced + Vanillate  (cytosol)
   Genes: WP_075635252.1

19. Vanillateoxygen oxidoreductase  demethylating, EC 1.14.13.82
   H+ + Nicotinamide adenine dinucleotide - reduced + O2 + Vanillate -> Formaldehyde + H2O + Nicotinamide adenine dinucleotide + 3,4-Dihydroxybenzoate  (cytosol)